# Exopolysaccharide biosynthesis - Klebsiella pneumoniae 30660/NJST258_1
KEGG pathway kpa00543
Organism: Klebsiella pneumoniae 30660/NJST258_1 (Prokaryotes > Bacteria > Enterobacteria > Klebsiella)
Derived from the reference map by orthology, which does not show that the pathway is active here.
Class: Metabolism > Glycan biosynthesis and metabolism

## Genes
KPNJ1_05309: Undecaprenyl-phosphate alpha-N-acetylglucosaminephosphotransferase [K02851; EC 2.7.8.33, 2.7.8.35]
KPNJ1_05298: hypothetical protein [K02852; EC 2.4.1.180]
KPNJ1_05300: Beta-D-ManNAcA alpha-1,4-D-Fuc4NAc transferase [K12582; EC 2.4.1.325]
KPNJ1_00167: Serine acetyltransferase [K00640; EC 2.3.1.30]
